One subsystem of 469616.30 (emmamglass/Bacterial_Pathogens_GENRE_Database), a genome-scale metabolic model of Fusobacterium mortiferum ATCC 9817: 36 reactions and 15 genes.
The model file names no subsystems; reactions are grouped by the subsystem or pathway that their identifiers have in BiGG, VMH, KEGG or MetaCyc, so a group may be only a fragment of its pathway.
Gene identifiers with a prefix, such as fmo:C4N19_11830, appear to be sequence matches in KEGG and can belong to other species.

1. Acyl-Coenzyme A Ligase, EC 6.2.1.3
   Palmitate + ATP + CoA -> Palmitoyl-CoA + PPi + AMP + H+  (cytosol)
   Genes: fmo:C4N19_11830 or bgm:CAL15_20670 or fmo:C4N19_11825

2. ACCOACr, EC 6.4.1.2
   H2CO3 + ATP + Acetyl-CoA -> ADP + Phosphate + H+ + Malonyl-CoA  (cytosol)
   Genes: fmo:C4N19_05605 or fmo:C4N19_01420 or fmo:C4N19_01415 or fmo:C4N19_05610 or fmo:C4N19_13370

3. FabD, EC 2.3.1.39, 2.3.1.85, 2.3.1.86
   Malonyl-CoA + ACP + H+ <-> Malonyl-acyl-carrierprotein- + CoA  (cytosol)
   Genes: fmo:C4N19_04080

4. 3-oxo-hexanoyl-[acyl-carrier protein] synthase, EC 2.3.1.179, 2.3.1.180, 2.3.1.41
   Butyryl-ACP + Malonyl-acyl-carrierprotein- <-> 3-Oxohexanoyl-[acp] + CO2 + ACP  (cytosol)
   Genes: fmo:C4N19_04090

5. 3-Hydroxyhexanoyl-[Acyl-Carrier Protein] Reductase, EC 1.1.1.100, 2.3.1.85, 2.3.1.86
   NADP + D-3-Hydroxyhexanoyl-[acp] <-> NADPH + 3-Oxohexanoyl-[acp]  (cytosol)
   Genes: pnl:PNK_1870 or fmo:C4N19_09225

6. 3-oxoacyl-[acyl-carrier-protein] synthase, EC 2.3.1.179, 2.3.1.180, 2.3.1.41
   Myristoyl-ACP + Malonyl-acyl-carrierprotein- <-> 3-oxohexadecanoyl-acp + CO2 + ACP  (cytosol)
   Genes: fmo:C4N19_04090

7. (3R)-3-Hydroxypalmitoyl-[acyl-carrier-protein]:NADP+ oxidoreductase, EC 1.1.1.100, 2.3.1.85, 2.3.1.86
   NADP + 2 H+ + R-3-hydroxypalmitoyl-acyl-carrierprotein- <-> NADPH + 3-oxohexadecanoyl-acp  (cytosol)
   Genes: pnl:PNK_1870 or fmo:C4N19_09225

8. 3-oxo-decanoyl-[acyl-carrier protein] synthase, EC 2.3.1.179, 2.3.1.180, 2.3.1.41
   Octanoyl-ACP + Malonyl-acyl-carrierprotein- <-> 3-oxodecanoyl-acp + CO2 + ACP  (cytosol)
   Genes: fmo:C4N19_04090

9. (3R)-3-Hydroxydecanoyl-[acyl-carrier-protein]:NADP+ oxidoreductase, EC 1.1.1.100, 2.3.1.85, 2.3.1.86
   NADP + (R)-3-Hydroxydecanoyl-[acyl-carrier protein] <-> NADPH + H+ + 3-oxodecanoyl-acp  (cytosol)
   Genes: pnl:PNK_1870 or fmo:C4N19_09225

10. Beta-Ketoacyl-Acp Synthetase, EC 2.3.1.179, 2.3.1.180, 2.3.1.41
   Dodecanoyl-ACP + Malonyl-acyl-carrierprotein- <-> 3-oxotetradecanoyl-acp + CO2 + ACP  (cytosol)
   Genes: fmo:C4N19_04090

11. 3-Oxo-Meristoyl-[Acyl-Carrier Protein] Reductase, EC 1.1.1.100, 2.3.1.85, 2.3.1.86
   NADP + HMA <-> NADPH + 3-oxotetradecanoyl-acp  (cytosol)
   Genes: pnl:PNK_1870 or fmo:C4N19_09225

12. 3-oxo-octanoyl-[acyl-carrier protein] synthase, EC 2.3.1.179, 2.3.1.180, 2.3.1.41
   Hexanoyl-ACP + H+ + Malonyl-acyl-carrierprotein- <-> 3-oxooctanoyl-acp + CO2 + ACP  (cytosol)
   Genes: fmo:C4N19_04090

13. (3R)-3-Hydroxyoctanoyl-[acyl-carrier-protein]:NADP+ oxidoreductase, EC 1.1.1.100, 2.3.1.85, 2.3.1.86
   NADP + (R)-3-Hydroxyoctanoyl-[acyl-carrier protein] <-> NADPH + H+ + 3-oxooctanoyl-acp  (cytosol)
   Genes: pnl:PNK_1870 or fmo:C4N19_09225

14. Acetoacetyl-[Acyl-Carrier Protein] Synthase, EC 2.3.1.179, 2.3.1.180, 2.3.1.41
   Acetyl-ACP + Malonyl-acyl-carrierprotein- <-> Acetoacetyl-ACP + CO2 + ACP  (cytosol)
   Genes: fmo:C4N19_04090

15. (3R)-3-Hydroxybutanoyl-[acyl-carrier protein]:NADP+ oxidoreductase, EC 1.1.1.100, 2.3.1.85, 2.3.1.86
   NADP + (R)-3-Hydroxybutanoyl-[acyl-carrier protein] <-> NADPH + Acetoacetyl-ACP  (cytosol)
   Genes: pnl:PNK_1870 or fmo:C4N19_09225

16. 3-oxo-dodecanoyl-[acyl-carrier protein] synthase, EC 2.3.1.179, 2.3.1.180, 2.3.1.41
   Decanoyl-ACP + Malonyl-acyl-carrierprotein- <-> 3-oxododecanoyl-acp + CO2 + ACP  (cytosol)
   Genes: fmo:C4N19_04090

17. 3-Oxo-Dodecanoyl-[Acyl-Carrier Protein] Reductase, EC 1.1.1.100, 2.3.1.85, 2.3.1.86
   NADP + D-3-Hydroxydodecanoyl-[acp] <-> NADPH + 3-oxododecanoyl-acp  (cytosol)
   Genes: pnl:PNK_1870 or fmo:C4N19_09225

18. 3-Oxoacyl-[Acyl-Carrier-Protein] Synthase Homolog, EC 2.3.1.-, 2.3.1.179, 2.3.1.41
   hexadecanoyl-acp + H+ + Malonyl-acyl-carrierprotein- <-> 3-Oxostearoyl-[acp] + CO2 + ACP  (cytosol)
   Genes: fmo:C4N19_04090

19. 3-oxoacyl-[acyl-carrier-protein] reductase, EC 1.1.1.100
   NADPH + H+ + 3-Oxostearoyl-[acp] <-> NADP + 3-Hydroxystearoyl-[acp]  (cytosol)
   Genes: pnl:PNK_1870 or fmo:C4N19_09225

20. 3-Hydroxyacyl-Thioester Dehydratase, EC 4.2.1.-
   3-Hydroxystearoyl-[acp] <-> (2E)-Octadecenoyl-[acp] + H2O  (cytosol)
   Genes: fmo:C4N19_12510

21. Trans-Octadec-2-Enoyl-[Acyl-Carrier-Protein] Reductase, EC 1.3.1.-, 1.3.1.9
   Stearoyl-[acyl-carrier protein] + NAD <-> NADH + H+ + (2E)-Octadecenoyl-[acp]  (cytosol)
   Genes: fmo:C4N19_06375

22. Fatty-Acid Synthase, EC 2.3.1.85, 2.3.1.86, 4.2.1.58
   (R)-3-Hydroxyoctanoyl-[acyl-carrier protein] <-> (2E)-Octenoyl-[acp] + H2O  (cytosol)
   Genes: fmo:C4N19_12510

23. Trans Oct-2-Enoyl-[Acp] Reductase, EC 1.3.1.9, 2.3.1.86
   NAD + Octanoyl-ACP <-> NADH + H+ + (2E)-Octenoyl-[acp]  (cytosol)
   Genes: fmo:C4N19_06375

24. Fatty-Acid Synthase, EC 2.3.1.85, 2.3.1.86, 4.2.1.58
   D-3-Hydroxyhexanoyl-[acp] <-> (2E)-Hexenoyl-[acp] + H2O  (cytosol)
   Genes: fmo:C4N19_12510

25. Trans Hex-2-Enoyl-[Acp]-Reductase, EC 1.3.1.9, 2.3.1.86
   NAD + Hexanoyl-ACP <-> NADH + H+ + (2E)-Hexenoyl-[acp]  (cytosol)
   Genes: fmo:C4N19_06375

26. Fatty-Acid Synthase, EC 2.3.1.85, 2.3.1.86, 4.2.1.58
   (R)-3-Hydroxydecanoyl-[acyl-carrier protein] <-> H2O + H+ + (2E)-Decenoyl-[acp]  (cytosol)
   Genes: fmo:C4N19_12510

27. decenoyl-[acyl-carrier-protein] delta2-trans-delta3-cis-isomerase, EC 5.3.3.14
   (2E)-Decenoyl-[acp] <-> cis-3-Decenoyl-[acyl-carrier protein]  (cytosol)
   Genes: fmo:C4N19_04935

28. 2enoyl-acp reductase (c10:0), EC 1.3.1.9, 2.3.1.86
   NAD + Decanoyl-ACP <-> NADH + 2 H+ + (2E)-Decenoyl-[acp]  (cytosol)
   Genes: fmo:C4N19_06375

29. Crotonoyl-[Acyl-Carrier-Protein] Hydratase, EC 4.2.1.58
   (R)-3-Hydroxybutanoyl-[acyl-carrier protein] <-> But-2-enoyl-[acyl-carrier protein] + H2O  (cytosol)
   Genes: fmo:C4N19_12510

30. 2enoyl-acp reductase (c4:0), EC 1.3.1.9, 2.3.1.86
   NAD + Butyryl-ACP <-> NADH + 2 H+ + But-2-enoyl-[acyl-carrier protein]  (cytosol)
   Genes: fmo:C4N19_06375

31. Fatty-Acid Synthase, EC 2.3.1.85, 2.3.1.86, 4.2.1.58
   D-3-Hydroxydodecanoyl-[acp] <-> (2E)-Dodecenoyl-[acp] + H2O  (cytosol)
   Genes: fmo:C4N19_12510

32. Trans Dodec-2-Enoyl-[Acp] Reductase, EC 1.3.1.9, 2.3.1.86
   NAD + Dodecanoyl-ACP <-> NADH + 2 H+ + (2E)-Dodecenoyl-[acp]  (cytosol)
   Genes: fmo:C4N19_06375

33. Fatty-Acid Synthase, EC 2.3.1.85, 2.3.1.86, 4.2.1.59
   HMA <-> (2E)-Tetradecenoyl-[acp] + H2O  (cytosol)
   Genes: fmo:C4N19_12510

34. C-acyltransferase(decarboxylating, oxoacyl- and enoyl-reducing), EC 1.3.1.9, 2.3.1.86
   NAD + Myristoyl-ACP <-> NADH + 2 H+ + (2E)-Tetradecenoyl-[acp]  (cytosol)
   Genes: fmo:C4N19_06375

35. Fatty-Acid Synthase, EC 2.3.1.85, 2.3.1.86, 4.2.1.61
   R-3-hydroxypalmitoyl-acyl-carrierprotein- + 2 H+ <-> (2E)-Hexadecenoyl-[acp] + H2O  (cytosol)
   Genes: fmo:C4N19_12510

36. 2enoyl-acp reductase (c16:0), EC 1.3.1.9, 2.3.1.86
   NAD + hexadecanoyl-acp <-> NADH + H+ + (2E)-Hexadecenoyl-[acp]  (cytosol)
   Genes: fmo:C4N19_06375

Genes: fmo:C4N19_04080, fmo:C4N19_11830, bgm:CAL15_20670, fmo:C4N19_11825, fmo:C4N19_05605, fmo:C4N19_01420, fmo:C4N19_01415, fmo:C4N19_05610, fmo:C4N19_13370, fmo:C4N19_04090, fmo:C4N19_04935, fmo:C4N19_12510, fmo:C4N19_06375, pnl:PNK_1870, fmo:C4N19_09225

Subsystem: Fatty acid biosynthesis